One subsystem of Path2Models BMID000000140599, a genome-scale metabolic model of Deinococcus geothermalis (strain DSM 11300): 3 reactions and 4 genes.
The model assigns no subsystems; reactions are grouped by the KEGG pathway of their KEGG reaction, so a group may be only a fragment of its pathway. Arrows are two-way because the pipeline did not curate directions.

reaction | equation | compartment | EC | gene rule | PMID
(S)-3-hydroxyacyl-CoA:NAD+ oxidoreductase | H(+) + NADH(2-) + 3-oxoadipyl-CoA(5-) ⇌ 3-hydroxyadipyl-CoA + NAD(+) | intracellular | 1.1.1.157, 1.1.1.35 | Dgeo_1444 or MetaCyc_GHMU_776_MONOMER | -
(3S)-3-hydroxyacyl-CoA hydro-lyase | H2O + 2,3-didehydroadipoyl-CoA ⇌ 3-hydroxyadipyl-CoA | intracellular | 4.2.1.17 | Dgeo_2162 | -
R06943 | FAD + cis-3,4-dehydroadipyl-CoA ⇌ FADH2 + 2,3-didehydroadipoyl-CoA | intracellular | 1.3.99.- | Dgeo_0428 | -

Subsystem: Caprolactam degradation